GCA_025147325.1 (dienerlab/2026_strain_course): adenosine nucleotides degradation II
Organism: an organism or community that the file does not name
28 reactions and 3 genes.

- H2O + AMP -> Phosphate + Adenosine in the cytosol. Adenosine 5'-monophosphate phosphohydrolase (EC 3.1.3.5), encoded by CP102262_1_117.
- H+ + H2O + Adenosine -> NH3 + Inosine in the cytosol. Adenosine aminohydrolase (EC 3.5.4.4), encoded by CP102262_1_1322.
- Phosphate + Inosine <-> Ribose 1-phosphate + HYXN in the cytosol. inosine:phosphate alpha-D-ribosyltransferase (EC 2.4.2.1), encoded by CP102262_1_1322 or CP102262_1_3127.
- Phosphate + Deoxyinosine <-> HYXN + deoxyribose-1-phosphate in the cytosol. Deoxyinosine:orthophosphate ribosyltransferase (EC 2.4.2.1), encoded by CP102262_1_1322 or CP102262_1_3127.
- Phosphate + Deoxyguanosine <-> Guanine + deoxyribose-1-phosphate in the cytosol. Deoxyguanosine:orthophosphate ribosyltransferase (EC 2.4.2.1), encoded by CP102262_1_1322 or CP102262_1_3127.
- Phosphate + Guanosine <-> Ribose 1-phosphate + Guanine in the cytosol. guanosine:phosphate alpha-D-ribosyltransferase (EC 2.4.2.1), encoded by CP102262_1_1322 or CP102262_1_3127.
- Phosphate + Adenosine <-> Adenine + Ribose 1-phosphate in the cytosol. Adenosine:phosphate alpha-D-ribosyltransferase (EC 2.4.2.1), encoded by CP102262_1_1322 or CP102262_1_3127.
- Phosphate + Deoxyadenosine <-> Adenine + deoxyribose-1-phosphate in the cytosol. Deoxyadenosine:orthophosphate ribosyltransferase (EC 2.4.2.1), encoded by CP102262_1_1322 or CP102262_1_3127.
- Phosphate + Deoxyuridine <-> Uracil + deoxyribose-1-phosphate in the cytosol. deoxyuridine:orthophosphate 2-deoxy-D-ribosyltransferase (EC 2.4.2.1), encoded by CP102262_1_1322 or CP102262_1_3127.
- Phosphate + Nebularine <-> Ribose 1-phosphate + Purine in the cytosol. purine-nucleoside:phosphate ribosyltransferase (EC 2.4.2.1), encoded by CP102262_1_1322 or CP102262_1_3127.
- H2O + CMP -> Phosphate + Cytidine in the cytosol. Cytidine-5'-monophosphate phosphohydrolase (EC 3.1.3.5), encoded by CP102262_1_117.
- H2O + UMP -> Phosphate + Uridine in the cytosol. Uridine 5'-monophosphate phosphohydrolase (EC 3.1.3.5), encoded by CP102262_1_117.
- H2O + IMP -> Phosphate + Inosine in the cytosol. Inosine 5'-monophosphate phosphohydrolase (EC 3.1.3.5), encoded by CP102262_1_117.
- H2O + GMP -> Phosphate + Guanosine in the cytosol. Guanosine 5'-monophosphate phosphohydrolase (EC 3.1.3.5), encoded by CP102262_1_117.
- H2O + dTMP -> Phosphate + Thymidine in the cytosol. Thymidylate 5'-phosphohydrolase (EC 3.1.3.5), encoded by CP102262_1_117.
- H2O + dCMP -> Phosphate + Deoxycytidine in the cytosol. 2'-Deoxycytidine 5'-monophosphate phosphohydrolase (EC 3.1.3.5), encoded by CP102262_1_117.
- H2O + dGMP -> Phosphate + Deoxyguanosine in the cytosol. 2'-Deoxyguanosine 5'-monophosphate phosphohydrolase (EC 3.1.3.5), encoded by CP102262_1_117.
- H2O + dAMP -> Phosphate + Deoxyadenosine in the cytosol. 2'-Deoxyadenosine 5'-monophosphate phosphohydrolase (EC 3.1.3.5), encoded by CP102262_1_117.
- H+ + H2O + Deoxyadenosine -> NH3 + Deoxyinosine in the cytosol. Deoxyadenosine aminohydrolase (EC 3.5.4.4), encoded by CP102262_1_1322.
- H2O + dUMP -> Phosphate + Deoxyuridine in the cytosol. 2'-Deoxyuridine 5'-monophosphate phosphohydrolase (EC 3.1.3.5), encoded by CP102262_1_117.
- H2O + Nicotinamide ribonucleotide -> Phosphate + N-Ribosylnicotinamide in the cytosol. Nicotinamide ribonucleotide phosphohydrolase (EC 3.1.3.5), encoded by CP102262_1_117.
- Phosphate + N-Ribosylnicotinamide -> H+ + Ribose 1-phosphate + Nicotinamide in the cytosol. N-Ribosylnicotinamide:orthophosphate ribosyltransferase (EC 2.4.2.1), encoded by CP102262_1_1322 or CP102262_1_3127.
- H2O + XMP -> Phosphate + Xanthosine in the cytosol. Xanthosine 5'-phosphate phosphohydrolase (EC 3.1.3.5), encoded by CP102262_1_117.
- Phosphate + Xanthosine -> Ribose 1-phosphate + XAN in the cytosol. Xanthosine:orthophosphate ribosyltransferase (EC 2.4.2.1), encoded by CP102262_1_1322 or CP102262_1_3127.
- H2O + Nicotinate ribonucleotide -> Phosphate + Nicotinate D-ribonucleoside in the cytosol. Nicotinate D-ribonucleotide phosphohydrolase (EC 3.1.3.5), encoded by CP102262_1_117.
- Phosphate + Nicotinate D-ribonucleoside -> H+ + Ribose 1-phosphate + Niacin in the cytosol. Nicotinate D-ribonucleoside:orthophosphate ribosyltransferase (EC 2.4.2.1), encoded by CP102262_1_1322 or CP102262_1_3127.
- H2O + 5'-Ribonucleotide -> H+ + Phosphate + Ribonucleoside in the cytosol. 5'-ribonucleotide phosphohydrolase (EC 3.1.3.5), encoded by CP102262_1_117.
- H2O + dIMP -> Phosphate + Deoxyinosine in the cytosol. 5'-nucleotidase (dIMP) (EC 3.1.3.5), encoded by CP102262_1_117.

Genes: CP102262_1_117, CP102262_1_1322, CP102262_1_3127